One subsystem of RBA model of TFA model of The Consensus Genome-Scale Metabolic Model of Yeast (SchubertP/DeleteriousGenes), a genome-scale metabolic model of Saccharomyces cerevisiae S288C: 20 reactions and 10 genes.

- 5'-phosphoribosyl-5-aminoimidazole → 4-amino-5-hydroxymethyl-2-methylpyrimidine + glycolaldehyde + phosphate + fwd efficiency AHMMPS_enzyme in the cytoplasm. 4-amino-5-hydroxymethyl-2-methylpyrimidine synthetase, encoded by THI5 [YFL058W]. MetaNetX MNXR95632.
- 4-amino-5-hydroxymethyl-2-methylpyrimidine + ATP → 4-amino-2-methyl-5-phosphomethylpyrimidine + ADP + H+ + flux forward coupling for R_HMPK1 + fwd efficiency HMPK1_iso1_enzyme in the cytoplasm. hydroxymethylpyrimidine kinase (ATP) (iso1) (EC 2.7.1.49, 2.7.4.7), encoded by THI20 [YOL055C]. KEGG R03471; MetaNetX MNXR100664.
- 4-amino-2-methyl-5-phosphomethylpyrimidine + ATP → 4-amino-2-methyl-5-diphosphomethylpyrimidine + ADP + flux forward coupling for R_PMPK + fwd efficiency PMPK_iso1_enzyme in the cytoplasm. phosphomethylpyrimidine kinase (iso1) (EC 2.7.1.49, 2.7.4.7), encoded by THI20 [YOL055C]. PMID 10383756. KEGG R04509; MetaNetX MNXR103045.
- 4-amino-2-methyl-5-diphosphomethylpyrimidine + 4-methyl-5-(2-phosphonooxyethyl)thiazole + H+ → diphosphate + TMP + fwd efficiency TMPPP_enzyme in the cytoplasm. thiamine-phosphate diphosphorylase (EC 2.5.1.3, 2.7.1.50), encoded by THI6 [YPL214C]. KEGG R03223; MetaNetX MNXR104908.
- H2O + TMP → phosphate + thiamine + flux forward coupling for R_THMP + fwd efficiency THMP_enzyme in the cytoplasm. thiamin phosphatase (EC 3.1.3.2), encoded by DIA3 [YDL024C]. KEGG R02135; MetaNetX MNXR104823.
- ATP + thiamine → AMP + H+ + TDP + fwd efficiency TMDPK_enzyme in the cytoplasm. thiamine diphosphokinase (EC 2.7.6.2), encoded by THI80 [YOR143C]. KEGG R00619; MetaNetX MNXR104886.
- ATP + TDP → ADP + thiamine(1+) triphosphate(4-) + fwd efficiency TMDPPK_enzyme in the cytoplasm. thiamine-diphosphate kinase (EC 2.7.6.2), encoded by THI80 [YOR143C]. KEGG R00616; MetaNetX MNXR104888.
- H2O + thiamine → 4-amino-5-hydroxymethyl-2-methylpyrimidine + 5-(2-hydroxyethyl)-4-methylthiazole + H+ + flux forward coupling for R_TMN in the cytoplasm. thiaminase (EC 3.5.99.2), no gene assigned. KEGG R02133; MetaNetX MNXR104901.
- 4-amino-5-hydroxymethyl-2-methylpyrimidine + ATP → 4-amino-2-methyl-5-phosphomethylpyrimidine + ADP + H+ + flux forward coupling for R_HMPK1 + fwd efficiency HMPK1_iso2_enzyme in the cytoplasm. hydroxymethylpyrimidine kinase (ATP) (iso2) (EC 2.7.1.49, 2.7.4.7), encoded by THI21 [YPL258C]. KEGG R03471; MetaNetX MNXR100664.
- 4-amino-2-methyl-5-phosphomethylpyrimidine + ATP → 4-amino-2-methyl-5-diphosphomethylpyrimidine + ADP + flux forward coupling for R_PMPK + fwd efficiency PMPK_iso2_enzyme in the cytoplasm. phosphomethylpyrimidine kinase (iso2) (EC 2.7.1.49, 2.7.4.7), encoded by THI21 [YPL258C]. PMID 10383756. KEGG R04509; MetaNetX MNXR103045.
- 4-amino-2-methyl-5-diphosphomethylpyrimidine + 2 H+ + 2-(2-carboxy-4-methylthiazol-5-yl)ethyl phosphate + rev efficiency r_4753_enzyme ⇌ CO2 + diphosphate + TMP + fwd efficiency r_4753_enzyme in the cytoplasm. thiamine phosphate synthase (EC 2.5.1.3), encoded by THI6 [YPL214C]. Rhea 47848; KEGG R10712; MetaNetX MNXR114031.
- ATP + TMP → ADP + TDP in the cytoplasm. thiamine-phosphate kinase (EC 2.7.4.16), no gene assigned. KEGG R00617; MetaNetX MNXR104907. Closed in the default model.
- 4-amino-2-methyl-5-phosphomethylpyrimidine + ATP → 4-amino-2-methyl-5-diphosphomethylpyrimidine + ADP + flux forward coupling for R_PMPK + fwd efficiency PMPK_iso3_enzyme in the cytoplasm. phosphomethylpyrimidine kinase (iso3) (EC 2.7.1.49, 2.7.4.7), encoded by THI22 [YPR121W]. PMID 10383756. KEGG R04509; MetaNetX MNXR103045.
- 4-amino-5-hydroxymethyl-2-methylpyrimidine + ATP → 4-amino-2-methyl-5-phosphomethylpyrimidine + ADP + H+ + flux forward coupling for R_HMPK1 + fwd efficiency HMPK1_iso3_enzyme in the cytoplasm. hydroxymethylpyrimidine kinase (ATP) (iso3) (EC 2.7.1.49, 2.7.4.7), encoded by THI22 [YPR121W]. KEGG R03471; MetaNetX MNXR100664.
- 5-(2-hydroxyethyl)-4-methylthiazole + ATP → 4-methyl-5-(2-phosphonooxyethyl)thiazole + ADP + H+ + fwd efficiency HETZK_enzyme in the cytoplasm. hydroxyethylthiazole kinase (EC 2.5.1.3, 2.7.1.50), encoded by THI6 [YPL214C]. KEGG R04448; MetaNetX MNXR100611.
- 2 H2O [extracellular] + TDP [extracellular] → H+ [extracellular] + 2 phosphate [extracellular] + thiamine [extracellular] + fwd efficiency THMDPe_enzyme [cytoplasm]. thiamin diphosphatase (EC 3.1.3.2), encoded by PHO3 [YBR092C]. MetaNetX MNXR138860.
- H2O [extracellular] + TMP [extracellular] → phosphate [extracellular] + thiamine [extracellular] + flux forward coupling for R_THMPe [cytoplasm] + fwd efficiency THMPe_enzyme [cytoplasm]. thiamin phosphatase (EC 3.1.3.2), encoded by PHO3 [YBR092C]. KEGG R02135; MetaNetX MNXR104823.
- farnesyl diphosphate + H2O → diphosphate + farnesol + flux forward coupling for R_r_4768 + fwd efficiency r_4768_enzyme in the cytoplasm. farnesyl diphosphatase (EC 3.1.7.6), encoded by PHO8 [YDR481C].
- L-glycine + hydrogen sulfide + NAD → 3 H2O + 2 H+ + nicotinamide + ADP-5-ethyl-4-methylthiazole-2-carboxylate + fwd efficiency r_4782_enzyme in the cytoplasm. adenylated thiazole synthase (EC 2.4.2.60), encoded by THI4 [YGR144W]. KEGG R10711; MetaNetX MNXR139812.
- H2O + ADP-5-ethyl-4-methylthiazole-2-carboxylate → 4-methyl-5-(2-phosphonooxyethyl)thiazole + AMP + CO2 + H+ + fwd efficiency r_4781_enzyme in the cytoplasm. HET-P synthase (thiazole synthase), encoded by THI4 [YGR144W]. KEGG R10685; MetaNetX MNXR139808.

Subsystem: Thiamine metabolism